1078087.0 (lanl/friendlyNets): Propanoate metabolism
Organism: Parabacteroides sp. HGS0025
7 reactions and 11 genes.
The model file names no subsystems; reactions are grouped by the subsystem or pathway that their identifiers have in BiGG, VMH, KEGG or MetaCyc, so a group may be only a fragment of its pathway.

- H+ + D-methylmalonyl-CoA -> CO2 + Propionyl-CoA in the cytosol. (S)-methylmalonyl-CoA carboxy-lyase (propanoyl-CoA-forming) (EC 4.1.1.41, 4.1.1.94, 7.2.4.3), encoded by KKB52835.1 or KKB51518.1 or KKB52838.1.
- CoA + 2-Oxobutyrate <-> Formate + Propionyl-CoA in the cytosol. propanoyl-CoA:formate C-propanoyltransferase (EC 2.3.1.-, 2.3.1.54), encoded by KKB49715.1 or KKB51741.1 or KKB47798.1.
- Phosphate + Propionyl-CoA <-> Propionyl phosphate + CoA in the cytosol. propanoyl-CoA:phosphate propanoyltransferase (EC 2.3.1.-, 2.3.1.222, 2.3.1.8), encoded by KKB46451.1.
- Glycerone-phosphate -> 2-Oxopropanal + Phosphate in the cytosol. glycerone-phosphate phosphate-lyase (methylglyoxal-forming) (EC 4.2.3.3), encoded by KKB52511.1.
- NADPH + H+ + 2-Oxopropanal <-> Acetol + NADP in the cytosol. aldose reductase (methylglyoxal) (EC 1.1.1.-), encoded by KKB51323.1.
- Propionyladenylate + CoA -> AMP + H+ + Propionyl-CoA in the cytosol. Propionyladenylate:CoA propionyltransferase (EC 6.2.1.1, 6.2.1.17), encoded by KKB46137.1.
- Propanal + NADH + H+ <-> Optal + NAD in the cytosol. Propane-1,3-diol:NAD+ 1-oxidoreductase (EC 1.1.1.1, 1.1.1.202), encoded by KKB46546.1.